Bproducta.tcds.top4.gramPosN.cim8.manual (NoraBeier/cAAMsGEMs_of_SIHUMIx): Amino Acid Metabolism
Organism: an organism or community that the file does not name
12 reactions and 8 genes.
The model file names no subsystems; reactions are grouped by the subsystem or pathway that their identifiers have in BiGG, VMH, KEGG or MetaCyc, so a group may be only a fragment of its pathway.

- (S)-2-Acetolactate -> 2-Oxo-3-hydroxyisovalerate in the cytosol. 2-Acetolactate methylmutase, no gene assigned.
- (R)-2,3-Dihydroxy-3-methylbutanoate + NADP+ <-> 2-Oxo-3-hydroxyisovalerate + H+ + NADPH in the cytosol. (R)-2,3-Dihydroxy-3-methylbutanoate:NADP+ oxidoreductase, no gene assigned.
- O-Acetyl-L-serine + Reduced thioredoxin + Thiosulfate -> Acetate + L-Cysteine + Sulfite + Oxidized thioredoxin + H+ in the cytosol. O3-Acetyl-L-serine acetate-lyase (adding hydrogen sulfide), no gene assigned.
- L-Alanine + H2O + NAD+ -> H+ + NADH + Ammonium + Pyruvate in the cytosol. L-alanine dehydrogenase (EC 1.4.1.1), encoded by lcl_CP039126_1_prot_QMW77306_1_1315.
- L-Aspartate 4-semialdehyde + H+ + NADPH + Putrescine -> Carboxyspermidine + H2O + NADP+ in the cytosol. Carboxyspermidine dehydrogenase (EC 1.5.1.43), encoded by lcl_CP039126_1_prot_QMW79099_1_3298.
- Carboxyspermidine + H+ -> CO2 + Spermidine in the cytosol. Carboxynorspermidine decarboxylase (EC 4.1.1.96), encoded by lcl_CP039126_1_prot_QMW79098_1_3297.
- LL-2,6-Diaminoheptanedioate + 2-Oxoglutarate -> L-Glutamate + H2O + H+ + 2,3,4,5-Tetrahydrodipicolinate in the cytosol. LL-diaminopimelate aminotransferase (EC 2.6.1.83), encoded by lcl_CP039126_1_prot_QMW76200_1_107.
- N2-Acetyl-L-ornithine + L-Glutamate <-> N-Acetyl-L-glutamate + Ornithine in the cytosol. Ornithine transacetylase (EC 2.3.1.35), encoded by lcl_CP039126_1_prot_QMW79853_1_4122.
- Glyceraldehyde 3-phosphate + L-Glutamine + Alpha-D-Ribose 5-phosphate -> L-Glutamate + 3 H2O + H+ + Phosphate + Pyridoxal 5'-phosphate in the cytosol. Pyridoxal-5-phosphate synthase, encoded by lcl_CP039126_1_prot_QMW76752_1_717 or lcl_CP039126_1_prot_QMW81291_1_718 or (lcl_CP039126_1_prot_QMW76752_1_717 and lcl_CP039126_1_prot_QMW81291_1_718).
- H2O + L-Threonine O-3-phosphate <-> Phosphate + L-Threonine in the cytosol. Phospho-threonine phosphatase, encoded by lcl_CP039126_1_prot_QMW77487_1_1520.
- L-Homoserine + O-Phospho-L-serine -> O-Phospho-L-homoserine + L-Serine in the cytosol. Phosphoserine:homoserine phosphotransferase, no gene assigned.
- O2 + Phenylpyruvate -> Benzaldehyde + H+ + Oxalate in the cytosol. Phenylpyruvate oxidation chemical, no gene assigned.